One subsystem of output_orthofinder_from_CFT073 (PaulineGHG/aucomana), a genome-scale metabolic model of an organism or community that the file does not name: 3 reactions and 3 genes.

1. Dihydrofolate reductase
   a 7,8-dihydrofolate + NADPH + H+ -> a tetrahydrofolate + NADP+  (cytosol)
   Genes: LF82_0721

2. Serine hydroxymethyltransferase
   L-serine + a tetrahydrofolate <-> a 5,10-methylenetetrahydrofolate + glycine + H2O  (cytosol)
   Genes: LF82_0891

3. Thymidylate synthase
   a 5,10-methylenetetrahydrofolate + dUMP -> dTMP + a 7,8-dihydrofolate  (cytosol)
   Genes: LF82_2267

Subsystem: dTMP de novo biosynthesis (mitochondrial)